# Metabolic pathways - Burkholderia sp. KJ006 (part 2 of 10)
KEGG pathway buk01100
Organism: Burkholderia sp. KJ006 (Prokaryotes > Bacteria > Betaproteobacteria > Burkholderia)
Derived from the reference map by orthology, which does not show that the pathway is active here.

Pentose phosphate pathway (Pentose phosphate cycle) (module M00004, complete in this genome)
Step 9: D-Fructose 6-phosphate <=> alpha-D-Glucose 6-phosphate. alpha-D-Glucose 6-phosphate <=> D-Fructose 6-phosphate (R13199, EC 5.3.1.9). Catalysed by glucose-6-phosphate isomerase: MYA_1718.
Step 10: alpha-D-Glucose 6-phosphate <=> beta-D-Glucose 6-phosphate (R02739, EC 5.3.1.9). Catalysed by glucose-6-phosphate isomerase: MYA_1718.

Valine/isoleucine biosynthesis, pyruvate => valine / 2-oxobutanoate => isoleucine (module M00019, complete in this genome)
Step 1: Pyruvate <=> (S)-2-Acetolactate. (S)-2-Acetolactate + CO2 <=> 2 Pyruvate (R00226, EC 2.2.1.6). Catalysed by acetolactate synthase I/II/III large subunit: MYA_0135, MYA_2056, MYA_3869, MYA_5131; acetolactate synthase I/III small subunit: MYA_2055.
Step 2: (S)-2-Acetolactate <=> 3-Hydroxy-3-methyl-2-oxobutanoic acid (R05071, EC 1.1.1.86). Catalysed by ketol-acid reductoisomerase: MYA_2054.
Step 3: 3-Hydroxy-3-methyl-2-oxobutanoic acid => (R)-2,3-Dihydroxy-3-methylbutanoate. (R)-2,3-Dihydroxy-3-methylbutanoate + NADP+ <=> 3-Hydroxy-3-methyl-2-oxobutanoic acid + NADPH + H+ (R04440, EC 1.1.1.86). Catalysed by ketol-acid reductoisomerase: MYA_2054.
* Alternative to steps 2-3: (S)-2-Acetolactate => (R)-2,3-Dihydroxy-3-methylbutanoate. (R)-2,3-Dihydroxy-3-methylbutanoate + NADP+ <=> (S)-2-Acetolactate + NADPH + H+ (R04439, EC 1.1.1.86). Catalysed by ketol-acid reductoisomerase: MYA_2054.
Step 4: (R)-2,3-Dihydroxy-3-methylbutanoate <=> 3-Methyl-2-oxobutanoic acid. (R)-2,3-Dihydroxy-3-methylbutanoate <=> 3-Methyl-2-oxobutanoic acid + H2O (R04441, EC 4.2.1.9). Catalysed by dihydroxy-acid dehydratase: MYA_4529.
Step 5: 3-Methyl-2-oxobutanoic acid <=> L-Valine. L-Valine + 2-Oxoglutarate <=> 3-Methyl-2-oxobutanoic acid + L-Glutamate (R01214, EC 2.6.1.42). Catalysed by branched-chain amino acid aminotransferase: MYA_2396.
Step 6: New starting compound: 2-Oxobutanoate <=> (S)-2-Aceto-2-hydroxybutanoate. Pyruvate + 2-Oxobutanoate <=> (S)-2-Aceto-2-hydroxybutanoate + CO2 (R08648, EC 2.2.1.6). Catalysed by acetolactate synthase I/II/III large subunit: MYA_0135, MYA_2056, MYA_3869, MYA_5131; acetolactate synthase I/III small subunit: MYA_2055.
Step 7: (S)-2-Aceto-2-hydroxybutanoate <=> (R)-3-Hydroxy-3-methyl-2-oxopentanoate (R05069, EC 1.1.1.86). Catalysed by ketol-acid reductoisomerase: MYA_2054.
Step 8: (R)-3-Hydroxy-3-methyl-2-oxopentanoate => (R)-2,3-Dihydroxy-3-methylpentanoate. (R)-2,3-Dihydroxy-3-methylpentanoate + NADP+ <=> (R)-3-Hydroxy-3-methyl-2-oxopentanoate + NADPH + H+ (R05068, EC 1.1.1.86). Catalysed by ketol-acid reductoisomerase: MYA_2054.
Step 9: (R)-2,3-Dihydroxy-3-methylpentanoate <=> (S)-3-Methyl-2-oxopentanoic acid. (R)-2,3-Dihydroxy-3-methylpentanoate <=> (S)-3-Methyl-2-oxopentanoic acid + H2O (R05070, EC 4.2.1.9). Catalysed by dihydroxy-acid dehydratase: MYA_4529.
Step 10: (S)-3-Methyl-2-oxopentanoic acid <=> L-Isoleucine. L-Isoleucine + 2-Oxoglutarate <=> (S)-3-Methyl-2-oxopentanoic acid + L-Glutamate (R02199, EC 2.6.1.42). Catalysed by branched-chain amino acid aminotransferase: MYA_2396.

Heme biosynthesis, plants and bacteria, glutamate => heme (module M00121, complete in this genome)
Step 1: L-Glutamate <=> L-Glutamyl-tRNA(Glu). tRNA(Glu) + L-Glutamate + ATP <=> L-Glutamyl-tRNA(Glu) + Diphosphate + AMP (R05578, EC 6.1.1.17). Catalysed by glutamyl-tRNA synthetase: MYA_1842.
Step 2: L-Glutamyl-tRNA(Glu) <=> (S)-4-Amino-5-oxopentanoate. L-Glutamyl-tRNA(Glu) + NADPH + H+ <=> (S)-4-Amino-5-oxopentanoate + tRNA(Glu) + NADP+ (R04109, EC 1.2.1.70). Catalysed by glutamyl-tRNA reductase: MYA_0426.
Step 3: (S)-4-Amino-5-oxopentanoate <=> 5-Aminolevulinate. 5-Aminolevulinate <=> (S)-4-Amino-5-oxopentanoate (R02272, EC 5.4.3.8). Catalysed by glutamate-1-semialdehyde 2,1-aminomutase: MYA_0849, MYA_3506.
Step 4: 5-Aminolevulinate <=> Porphobilinogen. 2 5-Aminolevulinate <=> Porphobilinogen + 2 H2O (R00036, EC 4.2.1.24). Catalysed by porphobilinogen synthase: MYA_0299.
Step 5: Porphobilinogen <=> Hydroxymethylbilane. 4 Porphobilinogen + H2O <=> Hydroxymethylbilane + 4 Ammonia (R00084, EC 2.5.1.61). Catalysed by hydroxymethylbilane synthase: MYA_2197.
Step 6: Hydroxymethylbilane <=> Uroporphyrinogen III. Hydroxymethylbilane <=> Uroporphyrinogen III + H2O (R03165, EC 4.2.1.75). Catalysed by uroporphyrinogen III methyltransferase / synthase: MYA_2196.
Step 7: Uroporphyrinogen III <=> Coproporphyrinogen III. Uroporphyrinogen III <=> Coproporphyrinogen III + 4 CO2 (R03197, EC 4.1.1.37). Catalysed by uroporphyrinogen decarboxylase: MYA_0108.
Step 8: Coproporphyrinogen III <=> Protoporphyrinogen IX. Coproporphyrinogen III + Oxygen <=> Protoporphyrinogen IX + 2 CO2 + 2 H2O (R03220, EC 1.3.3.3). Catalysed by coproporphyrinogen III oxidase: MYA_2090. Alternatively: Coproporphyrinogen III + 2 S-Adenosyl-L-methionine <=> Protoporphyrinogen IX + 2 CO2 + 2 L-Methionine + 2 5'-Deoxyadenosine (R06895, EC 1.3.98.3). Catalysed by oxygen-independent coproporphyrinogen III oxidase: MYA_0808.
Step 9: Protoporphyrinogen IX <=> Protoporphyrin. Protoporphyrinogen IX + 3 Acceptor <=> Protoporphyrin + 3 Reduced acceptor (R12605, EC 1.3.99.-). Catalysed by protoporphyrinogen IX oxidase: MYA_0568.
Step 10: Protoporphyrin <=> Heme. Protoporphyrin + Fe2+ <=> Heme + 2 H+ (R00310, EC 4.98.1.1). Catalysed by protoporphyrin/coproporphyrin ferrochelatase: MYA_0657.

Glycolysis (Embden-Meyerhof pathway), glucose => pyruvate (module M00001, complete in this genome)
Step 1: alpha-D-Glucose <=> alpha-D-Glucose 6-phosphate. ATP + alpha-D-Glucose <=> ADP + alpha-D-Glucose 6-phosphate (R01786, EC 2.7.1.2). Catalysed by glucokinase: MYA_0852.
Step 2: alpha-D-Glucose 6-phosphate <=> D-Fructose 6-phosphate. Reaction R13199 (MYA_1718), as in step 9 of module M00004.
Step 3: D-Fructose 6-phosphate <=> D-Fructose 1,6-bisphosphate. ATP + D-Fructose 6-phosphate <=> ADP + D-Fructose 1,6-bisphosphate (R00756, EC 2.7.1.11). Catalysed by 6-phosphofructokinase 2: MYA_5666.
Step 4: D-Fructose 1,6-bisphosphate <=> Glycerone phosphate + D-Glyceraldehyde 3-phosphate (R01068, EC 4.1.2.13). Catalysed by fructose-bisphosphate aldolase, class II: MYA_2390.
Step 5: Glycerone phosphate <=> D-Glyceraldehyde 3-phosphate. D-Glyceraldehyde 3-phosphate <=> Glycerone phosphate (R01015, EC 5.3.1.1). Catalysed by triosephosphate isomerase (TIM): MYA_2043.
Step 6: D-Glyceraldehyde 3-phosphate <=> 3-Phospho-D-glyceroyl phosphate. D-Glyceraldehyde 3-phosphate + Orthophosphate + NAD+ <=> 3-Phospho-D-glyceroyl phosphate + NADH + H+ (R01061, EC 1.2.1.12). Catalysed by glyceraldehyde 3-phosphate dehydrogenase (phosphorylating): MYA_0553.
Step 7: 3-Phospho-D-glyceroyl phosphate <=> 3-Phospho-D-glycerate. ATP + 3-Phospho-D-glycerate <=> ADP + 3-Phospho-D-glyceroyl phosphate (R01512, EC 2.7.2.3). Catalysed by phosphoglycerate kinase: MYA_2392.
Step 8: 3-Phospho-D-glycerate <=> 2-Phospho-D-glycerate. 2-Phospho-D-glycerate <=> 3-Phospho-D-glycerate (R01518, EC 5.4.2.11). Catalysed by 2,3-bisphosphoglycerate-dependent phosphoglycerate mutase: MYA_2616; 2,3-bisphosphoglycerate-dependent phosphoglycerate mutase: MYA_0595.
Step 9: 2-Phospho-D-glycerate <=> Phosphoenolpyruvate. 2-Phospho-D-glycerate <=> Phosphoenolpyruvate + H2O (R00658, EC 4.2.1.11). Catalysed by enolase 1/2/3: MYA_1890.
Step 10: Phosphoenolpyruvate <=> Pyruvate. ATP + Pyruvate <=> ADP + Phosphoenolpyruvate (R00200, EC 2.7.1.40). Catalysed by pyruvate kinase: MYA_2391.

Lysine biosynthesis, succinyl-DAP pathway, aspartate => lysine (module M00016, complete in this genome)
Step 1: L-Aspartate <=> 4-Phospho-L-aspartate. ATP + L-Aspartate <=> ADP + 4-Phospho-L-aspartate (R00480, EC 2.7.2.4). Catalysed by aspartate kinase: MYA_1857.
Step 2: 4-Phospho-L-aspartate <=> L-Aspartate 4-semialdehyde. L-Aspartate 4-semialdehyde + Orthophosphate + NADP+ <=> 4-Phospho-L-aspartate + NADPH + H+ (R02291, EC 1.2.1.11). Catalysed by aspartate-semialdehyde dehydrogenase: MYA_4702.
Step 3: L-Aspartate 4-semialdehyde <=> (2S,4S)-4-Hydroxy-2,3,4,5-tetrahydrodipicolinate. L-Aspartate 4-semialdehyde + Pyruvate <=> (2S,4S)-4-Hydroxy-2,3,4,5-tetrahydrodipicolinate + H2O (R10147, EC 4.3.3.7). Catalysed by 4-hydroxy-tetrahydrodipicolinate synthase: MYA_1297, MYA_1878, MYA_2703.
Step 4: (2S,4S)-4-Hydroxy-2,3,4,5-tetrahydrodipicolinate <=> 2,3,4,5-Tetrahydrodipicolinate. 2,3,4,5-Tetrahydrodipicolinate + NAD+ + H2O <=> (2S,4S)-4-Hydroxy-2,3,4,5-tetrahydrodipicolinate + NADH + H+ (R04198, EC 1.17.1.8). Catalysed by 4-hydroxy-tetrahydrodipicolinate reductase: MYA_0560. Alternatively: 2,3,4,5-Tetrahydrodipicolinate + NADP+ + H2O <=> (2S,4S)-4-Hydroxy-2,3,4,5-tetrahydrodipicolinate + NADPH + H+ (R04199, EC 1.17.1.8). Catalysed by 4-hydroxy-tetrahydrodipicolinate reductase: MYA_0560.
Step 5: 2,3,4,5-Tetrahydrodipicolinate <=> N-Succinyl-2-L-amino-6-oxoheptanedioate. Succinyl-CoA + 2,3,4,5-Tetrahydrodipicolinate + H2O <=> CoA + N-Succinyl-2-L-amino-6-oxoheptanedioate (R04365, EC 2.3.1.117). Catalysed by 2,3,4,5-tetrahydropyridine-2,6-dicarboxylate N-succinyltransferase: MYA_1815.
Step 6: N-Succinyl-2-L-amino-6-oxoheptanedioate <=> N-Succinyl-LL-2,6-diaminoheptanedioate. N-Succinyl-LL-2,6-diaminoheptanedioate + 2-Oxoglutarate <=> N-Succinyl-2-L-amino-6-oxoheptanedioate + L-Glutamate (R04475, EC 2.6.1.17). Catalysed by acetylornithine/N-succinyldiaminopimelate aminotransferase: MYA_2256; N-succinyldiaminopimelate aminotransferase: MYA_1814.
Step 7: N-Succinyl-LL-2,6-diaminoheptanedioate <=> LL-2,6-Diaminoheptanedioate. N-Succinyl-LL-2,6-diaminoheptanedioate + H2O <=> Succinate + LL-2,6-Diaminoheptanedioate (R02734, EC 3.5.1.18). Catalysed by succinyl-diaminopimelate desuccinylase: MYA_1817.
Step 8: LL-2,6-Diaminoheptanedioate <=> meso-2,6-Diaminoheptanedioate (R02735, EC 5.1.1.7). Catalysed by diaminopimelate epimerase: MYA_2845.
Step 9: meso-2,6-Diaminoheptanedioate <=> L-Lysine. meso-2,6-Diaminoheptanedioate <=> L-Lysine + CO2 (R00451, EC 4.1.1.20). Catalysed by diaminopimelate decarboxylase: MYA_4987.

Gluconeogenesis, oxaloacetate => fructose-6P (module M00003, complete in this genome)
Step 1: Oxaloacetate <=> Phosphoenolpyruvate. GTP + Oxaloacetate <=> GDP + Phosphoenolpyruvate + CO2 (R00431, EC 4.1.1.32). Catalysed by phosphoenolpyruvate carboxykinase (GTP): MYA_4216. Alternatively: ITP + Oxaloacetate <=> IDP + Phosphoenolpyruvate + CO2 (R00726, EC 4.1.1.32). Catalysed by phosphoenolpyruvate carboxykinase (GTP): MYA_4216.
Step 2: Phosphoenolpyruvate <=> 2-Phospho-D-glycerate. Reaction R00658 (MYA_1890), as in step 9 of module M00001.
Step 3: 2-Phospho-D-glycerate <=> 3-Phospho-D-glycerate. Reaction R01518 (MYA_2616, MYA_0595), as in step 8 of module M00001.
Step 4: 3-Phospho-D-glycerate <=> 3-Phospho-D-glyceroyl phosphate. Reaction R01512 (MYA_2392), as in step 7 of module M00001.
Step 5: 3-Phospho-D-glyceroyl phosphate <=> D-Glyceraldehyde 3-phosphate. Reaction R01061 (MYA_0553), as in step 6 of module M00001.
Step 6: D-Glyceraldehyde 3-phosphate <=> Glycerone phosphate. Reaction R01015 (MYA_2043), as in step 5 of module M00001.
Step 7: Glycerone phosphate + D-Glyceraldehyde 3-phosphate <=> D-Fructose 1,6-bisphosphate. Reaction R01068 (MYA_2390), as in step 4 of module M00001.
Step 8: D-Fructose 1,6-bisphosphate <=> D-Fructose 6-phosphate. D-Fructose 1,6-bisphosphate + H2O <=> D-Fructose 6-phosphate + Orthophosphate (R00762, EC 3.1.3.11). Catalysed by fructose-1,6-bisphosphatase I: MYA_0903.

Ubiquinone biosynthesis, prokaryotes, chorismate (+ polyprenyl-PP) => ubiquinol (module M00117, complete in this genome)
Step 1: Chorismate <=> 4-Hydroxybenzoate. 4-Hydroxybenzoate + Pyruvate <=> Chorismate (R01302, EC 4.1.3.40). Catalysed by chorismate lyase: MYA_2141.
Step 2: 4-Hydroxybenzoate + all-trans-Polyprenyl diphosphate <=> 4-Hydroxy-3-polyprenylbenzoate. all-trans-Polyprenyl diphosphate + 4-Hydroxybenzoate <=> 4-Hydroxy-3-polyprenylbenzoate + Diphosphate (R05000, EC 2.5.1.39). Catalysed by 4-hydroxybenzoate polyprenyltransferase: MYA_0637.
Step 3: 4-Hydroxy-3-polyprenylbenzoate <=> 2-Polyprenylphenol. 2-Polyprenylphenol + CO2 <=> 4-Hydroxy-3-polyprenylbenzoate (R04985, EC 4.1.1.98). Catalysed by 4-hydroxy-3-polyprenylbenzoate decarboxylase: MYA_0837; flavin prenyltransferase: MYA_0422.
Step 4: 2-Polyprenylphenol <=> 2-Polyprenyl-6-hydroxyphenol. 2-Polyprenylphenol + NADPH + H+ + Oxygen <=> 2-Polyprenyl-6-hydroxyphenol + NADP+ + H2O (R08768, EC 1.14.13.240). Catalysed by 2-polyprenylphenol 6-hydroxylase: MYA_0438.
Step 5: 2-Polyprenyl-6-hydroxyphenol <=> 2-Polyprenyl-6-methoxyphenol. 2-Polyprenyl-6-hydroxyphenol + S-Adenosyl-L-methionine <=> 2-Polyprenyl-6-methoxyphenol + S-Adenosyl-L-homocysteine (R08769, EC 2.1.1.222). Catalysed by 2-polyprenyl-6-hydroxyphenyl methylase / 3-demethylubiquinone-9 3-methyltransferase: MYA_0930.
Step 6: 2-Polyprenyl-6-methoxyphenol <=> 2-Methoxy-6-all-trans-polyprenyl-1,4-benzoquinol. 2-Polyprenyl-6-methoxyphenol + Oxygen <=> 2-Methoxy-6-all-trans-polyprenyl-1,4-benzoquinol + H2O (R12658, EC 1.14.13.-). Catalysed by 2-octaprenyl-6-methoxyphenol hydroxylase: MYA_0603.
Step 7: 2-Methoxy-6-all-trans-polyprenyl-1,4-benzoquinol <=> 5-Methoxy-2-methyl-3-(all-trans-polyprenyl)benzene-1,4-diol. S-Adenosyl-L-methionine + 2-Methoxy-6-all-trans-polyprenyl-1,4-benzoquinol <=> S-Adenosyl-L-homocysteine + 5-Methoxy-2-methyl-3-(all-trans-polyprenyl)benzene-1,4-diol (R09737, EC 2.1.1.201). Catalysed by demethylmenaquinone methyltransferase / 2-methoxy-6-polyprenyl-1,4-benzoquinol methylase: MYA_2489.
Step 8: 5-Methoxy-2-methyl-3-(all-trans-polyprenyl)benzene-1,4-diol <=> 3-Demethylubiquinol. 5-Methoxy-2-methyl-3-(all-trans-polyprenyl)benzene-1,4-diol + Reduced acceptor + Oxygen <=> 3-Demethylubiquinol + Acceptor + H2O (R12067, EC 1.14.99.60). Catalysed by 3-demethoxyubiquinol 3-hydroxylase: MYA_0461.
Step 9: 3-Demethylubiquinol <=> Ubiquinol. S-Adenosyl-L-methionine + 3-Demethylubiquinol <=> S-Adenosyl-L-homocysteine + Ubiquinol (R12657, EC 2.1.1.64). Catalysed by 2-polyprenyl-6-hydroxyphenyl methylase / 3-demethylubiquinone-9 3-methyltransferase: MYA_0930.

Methylcitrate cycle (module M00982, complete in this genome)
Step 1: Oxaloacetate + Propanoyl-CoA <=> 2-Methylcitrate. 2-Methylcitrate + CoA <=> Propanoyl-CoA + Oxaloacetate + H2O (R00931, EC 2.3.3.5). Catalysed by 2-methylcitrate synthase: MYA_3314.
Step 2: 2-Methylcitrate <=> 2-Methyl-trans-aconitate. 2-Methylcitrate <=> 2-Methyl-trans-aconitate + H2O (R11263, EC 4.2.1.117). Catalysed by 2-methylcitrate dehydratase (2-methyl-trans-aconitate forming): MYA_3313.
Step 3: 2-Methyl-trans-aconitate <=> (Z)-But-2-ene-1,2,3-tricarboxylate (R11264, EC 5.3.3.-). Catalysed by 2-methylaconitate isomerase: MYA_3312.
* Alternative to steps 2-3: 2-Methylcitrate <=> (Z)-But-2-ene-1,2,3-tricarboxylate. 2-Methylcitrate <=> (Z)-But-2-ene-1,2,3-tricarboxylate + H2O (R04424, EC 4.2.1.79). Catalysed by 2-methylcitrate dehydratase: MYA_4048.
Step 4: (Z)-But-2-ene-1,2,3-tricarboxylate <=> (2S,3R)-3-Hydroxybutane-1,2,3-tricarboxylate. (2S,3R)-3-Hydroxybutane-1,2,3-tricarboxylate <=> (Z)-But-2-ene-1,2,3-tricarboxylate + H2O (R04425, EC 4.2.1.99). Catalysed by aconitate hydratase 2 / 2-methylisocitrate dehydratase: MYA_5230; aconitate hydratase A / 2-methylisocitrate dehydratase: MYA_4047.
Step 5: (2S,3R)-3-Hydroxybutane-1,2,3-tricarboxylate <=> Succinate. (2S,3R)-3-Hydroxybutane-1,2,3-tricarboxylate <=> Pyruvate + Succinate (R00409, EC 4.1.3.30). Catalysed by isocitrate/methylisocitrate lyase: MYA_1833, MYA_4215; methylisocitrate lyase: MYA_3315.
Step 6: Succinate <=> Fumarate. Reaction R02164 (MYA_4055, MYA_4056, MYA_5334, MYA_4053, MYA_4054), as in step 8 of module M00009.
Step 7: Fumarate <=> (S)-Malate. Reaction R01082 (MYA_1987, MYA_0982), as in step 9 of module M00009.
Step 8: (S)-Malate <=> Oxaloacetate. Reaction R00342 (MYA_3423, MYA_4051), as in step 10 of module M00009.

Deoxyribonucleotide biosynthesis, ADP/GDP/CDP/UDP => dATP/dGTP/dCTP/dUTP (module M00053, complete in this genome)
Step 1: ADP <=> dADP. dADP + Thioredoxin disulfide + H2O <=> Thioredoxin + ADP (R02017, EC 1.17.4.1). Catalysed by ribonucleoside-diphosphate reductase alpha chain: MYA_0511, MYA_5667; ribonucleoside-diphosphate reductase beta chain: MYA_0513.
Step 2: dADP <=> dATP. ATP + dADP <=> ADP + dATP (R01137, EC 2.7.4.6). Catalysed by nucleoside-diphosphate kinase: MYA_1606.
Step 3: New starting compound: GDP <=> dGDP. dGDP + Thioredoxin disulfide + H2O <=> GDP + Thioredoxin (R02019, EC 1.17.4.1). Catalysed by ribonucleoside-diphosphate reductase alpha chain: MYA_0511, MYA_5667; ribonucleoside-diphosphate reductase beta chain: MYA_0513.
Step 4: dGDP <=> dGTP. ATP + dGDP <=> ADP + dGTP (R01857, EC 2.7.4.6). Catalysed by nucleoside-diphosphate kinase: MYA_1606.
Step 5: New starting compound: CDP <=> dCDP. dCDP + Thioredoxin disulfide + H2O <=> Thioredoxin + CDP (R02024, EC 1.17.4.1). Catalysed by ribonucleoside-diphosphate reductase alpha chain: MYA_0511, MYA_5667; ribonucleoside-diphosphate reductase beta chain: MYA_0513.
Step 6: dCDP <=> dCTP. ATP + dCDP <=> ADP + dCTP (R02326, EC 2.7.4.6). Catalysed by nucleoside-diphosphate kinase: MYA_1606.
Step 7: New starting compound: UDP <=> dUDP. dUDP + Thioredoxin disulfide + H2O <=> Thioredoxin + UDP (R02018, EC 1.17.4.1). Catalysed by ribonucleoside-diphosphate reductase alpha chain: MYA_0511, MYA_5667; ribonucleoside-diphosphate reductase beta chain: MYA_0513.
Step 8: dUDP <=> dUTP. ATP + dUDP <=> ADP + dUTP (R02331, EC 2.7.4.6). Catalysed by nucleoside-diphosphate kinase: MYA_1606.

Benzoate degradation, benzoate => catechol / methylbenzoate => methylcatechol (module M00551, complete in this genome)
Step 1: Benzoate <=> (1R,6S)-1,6-Dihydroxycyclohexa-2,4-diene-1-carboxylate. Benzoate + NADH + H+ + Oxygen <=> (1R,6S)-1,6-Dihydroxycyclohexa-2,4-diene-1-carboxylate + NAD+ (R05621, EC 1.14.12.10). Catalysed by benzoate/toluate 1,2-dioxygenase subunit alpha: MYA_5338; benzoate/toluate 1,2-dioxygenase subunit beta: MYA_5339; benzoate/toluate 1,2-dioxygenase reductase component: MYA_5340.
Step 2: (1R,6S)-1,6-Dihydroxycyclohexa-2,4-diene-1-carboxylate <=> Catechol. (1R,6S)-1,6-Dihydroxycyclohexa-2,4-diene-1-carboxylate + NAD+ <=> Catechol + NADH + CO2 + H+ (R00813, EC 1.3.1.25). Catalysed by dihydroxycyclohexadiene carboxylate dehydrogenase: MYA_5341.
Step 3: New starting compound: Toluate <=> cis-1,2-Dihydroxy-4-methylcyclohexa-3,5-diene-1-carboxylate. Toluate + Oxygen + NADH + H+ <=> cis-1,2-Dihydroxy-4-methylcyclohexa-3,5-diene-1-carboxylate + NAD+ (R05290, EC 1.14.12.-). Catalysed by benzoate/toluate 1,2-dioxygenase subunit alpha: MYA_5338; benzoate/toluate 1,2-dioxygenase subunit beta: MYA_5339; benzoate/toluate 1,2-dioxygenase reductase component: MYA_5340.
Step 4: cis-1,2-Dihydroxy-4-methylcyclohexa-3,5-diene-1-carboxylate <=> 4-Methylcatechol. cis-1,2-Dihydroxy-4-methylcyclohexa-3,5-diene-1-carboxylate + NAD+ <=> 4-Methylcatechol + CO2 + NADH + H+ (R05292, EC 1.3.1.67). Catalysed by dihydroxycyclohexadiene carboxylate dehydrogenase: MYA_5341.
Step 5: New starting compound: o-Toluate <=> 1,2-Dihydroxy-6-methylcyclohexa-3,5-dienecarboxylate. o-Toluate + Oxygen + NADH + H+ <=> 1,2-Dihydroxy-6-methylcyclohexa-3,5-dienecarboxylate + NAD+ (R05428, EC 1.14.12.-). Catalysed by benzoate/toluate 1,2-dioxygenase subunit alpha: MYA_5338; benzoate/toluate 1,2-dioxygenase subunit beta: MYA_5339; benzoate/toluate 1,2-dioxygenase reductase component: MYA_5340.
Step 6: 1,2-Dihydroxy-6-methylcyclohexa-3,5-dienecarboxylate <=> 2,3-Dihydroxytoluene. 1,2-Dihydroxy-6-methylcyclohexa-3,5-dienecarboxylate + NAD+ <=> 2,3-Dihydroxytoluene + NADH + CO2 + H+ (R05314, EC 1.3.1.68). Catalysed by dihydroxycyclohexadiene carboxylate dehydrogenase: MYA_5341.
Step 7: New starting compound: m-Methylbenzoate <=> 1,6-Dihydroxy-5-methylcyclohexa-2,4-dienecarboxylate. m-Methylbenzoate + NADH + Oxygen + H+ <=> 1,6-Dihydroxy-5-methylcyclohexa-2,4-dienecarboxylate + NAD+ (R05665, EC 1.14.12.-). Catalysed by benzoate/toluate 1,2-dioxygenase subunit alpha: MYA_5338; benzoate/toluate 1,2-dioxygenase subunit beta: MYA_5339; benzoate/toluate 1,2-dioxygenase reductase component: MYA_5340.
Step 8: 1,6-Dihydroxy-5-methylcyclohexa-2,4-dienecarboxylate <=> 2,3-Dihydroxytoluene. 1,6-Dihydroxy-5-methylcyclohexa-2,4-dienecarboxylate + NAD+ <=> 2,3-Dihydroxytoluene + CO2 + NADH + H+ (R05309, EC 1.3.1.-). Catalysed by dihydroxycyclohexadiene carboxylate dehydrogenase: MYA_5341.

PreQ1 biosynthesis, GTP => 7-Aminomethyl-7-deazaguanine (module M00988, complete in this genome)
Step 1: GTP <=> Formamidopyrimidine nucleoside triphosphate. Reaction R00428 (MYA_3404, MYA_5386, MYA_4008), as in step 1 of module M00126.
Step 2: Formamidopyrimidine nucleoside triphosphate <=> 2,5-Diaminopyrimidine nucleoside triphosphate. Reaction R05046 (MYA_3404, MYA_5386, MYA_4008), as in step 2 of module M00126.
Step 3: 2,5-Diaminopyrimidine nucleoside triphosphate <=> 2,5-Diamino-6-(5'-triphosphoryl-3',4'-trihydroxy-2'-oxopentyl)-amino-4-oxopyrimidine. Reaction R05048 (MYA_3404, MYA_5386, MYA_4008), as in step 3 of module M00126.
Step 4: 2,5-Diamino-6-(5'-triphosphoryl-3',4'-trihydroxy-2'-oxopentyl)-amino-4-oxopyrimidine <=> 7,8-Dihydroneopterin 3'-triphosphate. Reaction R04639 (MYA_3404, MYA_5386, MYA_4008), as in step 4 of module M00126.
Step 5: 7,8-Dihydroneopterin 3'-triphosphate <=> 6-Carboxy-5,6,7,8-tetrahydropterin. 7,8-Dihydroneopterin 3'-triphosphate + H2O <=> 6-Carboxy-5,6,7,8-tetrahydropterin + Acetaldehyde + Triphosphate (R09959, EC 4.1.2.50). Catalysed by 6-pyruvoyltetrahydropterin/6-carboxytetrahydropterin synthase: MYA_2879.
Step 6: 6-Carboxy-5,6,7,8-tetrahydropterin <=> 7-Carboxy-7-carbaguanine. 6-Carboxy-5,6,7,8-tetrahydropterin <=> 7-Carboxy-7-carbaguanine + Ammonia (R10002, EC 4.3.99.3). Catalysed by 7-carboxy-7-deazaguanine synthase: MYA_2880.
Step 7: 7-Carboxy-7-carbaguanine <=> 7-Cyano-7-carbaguanine. 2 ATP + Ammonia + 7-Carboxy-7-carbaguanine <=> 2 AMP + 2 Diphosphate + 7-Cyano-7-carbaguanine (R09978, EC 6.3.4.20). Catalysed by 7-cyano-7-deazaguanine synthase: MYA_2881.
Step 8: 7-Cyano-7-carbaguanine <=> 7-Aminomethyl-7-carbaguanine. 7-Aminomethyl-7-carbaguanine + 2 NADP+ <=> 7-Cyano-7-carbaguanine + 2 NADPH + 2 H+ (R07605, EC 1.7.1.13). Catalysed by 7-cyano-7-deazaguanine reductase: MYA_2496.

Shikimate pathway, phosphoenolpyruvate + erythrose-4P => chorismate (module M00022, complete in this genome)
Step 1: Phosphoenolpyruvate + D-Erythrose 4-phosphate <=> 2-Dehydro-3-deoxy-D-arabino-heptonate 7-phosphate. Phosphoenolpyruvate + D-Erythrose 4-phosphate + H2O <=> 2-Dehydro-3-deoxy-D-arabino-heptonate 7-phosphate + Orthophosphate (R01826, EC 2.5.1.54). Catalysed by 3-deoxy-7-phosphoheptulonate synthase: MYA_0646, MYA_3360.
Step 2: 2-Dehydro-3-deoxy-D-arabino-heptonate 7-phosphate <=> 3-Dehydroquinate. 2-Dehydro-3-deoxy-D-arabino-heptonate 7-phosphate <=> 3-Dehydroquinate + Orthophosphate (R03083, EC 4.2.3.4). Catalysed by 3-dehydroquinate synthase: MYA_0315.
Step 3: 3-Dehydroquinate <=> 3-Dehydroshikimate. 3-Dehydroquinate <=> 3-Dehydroshikimate + H2O (R03084, EC 4.2.1.10). Catalysed by 3-dehydroquinate dehydratase II: MYA_0522, MYA_3180.
Step 4: 3-Dehydroshikimate <=> Shikimate. Shikimate + NADP+ <=> 3-Dehydroshikimate + NADPH + H+ (R02413, EC 1.1.1.25). Catalysed by shikimate dehydrogenase: MYA_0528, MYA_4470.
Step 5: Shikimate <=> Shikimate 3-phosphate. ATP + Shikimate <=> ADP + Shikimate 3-phosphate (R02412, EC 2.7.1.71). Catalysed by shikimate kinase: MYA_0314.
Step 6: Shikimate 3-phosphate <=> 5-O-(1-Carboxyvinyl)-3-phosphoshikimate. Phosphoenolpyruvate + Shikimate 3-phosphate <=> Orthophosphate + 5-O-(1-Carboxyvinyl)-3-phosphoshikimate (R03460, EC 2.5.1.19). Catalysed by 3-phosphoshikimate 1-carboxyvinyltransferase: MYA_0936, MYA_4281.
Step 7: 5-O-(1-Carboxyvinyl)-3-phosphoshikimate <=> Chorismate. 5-O-(1-Carboxyvinyl)-3-phosphoshikimate <=> Chorismate + Orthophosphate (R01714, EC 4.2.3.5). Catalysed by chorismate synthase: MYA_1293.

Betaine degradation, bacteria, betaine => pyruvate (module M00975, complete in this genome)
Step 1: Betaine <=> N,N-Dimethylglycine. Betaine + NADH + H+ + Oxygen <=> N,N-Dimethylglycine + NAD+ + Formaldehyde + H2O (R13016, EC 1.14.13.251). Catalysed by glycine betaine monooxygenase A: MYA_3039; glycine betaine monooxygenase B: MYA_3038.
Step 2: N,N-Dimethylglycine <=> Sarcosine. N,N-Dimethylglycine + 2 Oxidized ferredoxin + H2O <=> Sarcosine + Formaldehyde + 2 Reduced ferredoxin + 2 H+ (R13028, EC 1.5.7.3). Catalysed by N,N-dimethylglycine/sarcosine dehydrogenase: MYA_3043; N,N-dimethylglycine/sarcosine dehydrogenase ferredoxin subunit: MYA_3042; N,N-dimethylglycine/sarcosine catabolism electron transfer flavoprotein subunit alpha: MYA_3041; N,N-dimethylglycine/sarcosine catabolism electron transfer flavoprotein subunit beta: MYA_3040.
Step 3: Sarcosine <=> Glycine. Sarcosine + H2O + Oxygen <=> Glycine + Formaldehyde + Hydrogen peroxide (R00610, EC 1.5.3.1). Catalysed by sarcosine oxidase, subunit alpha: MYA_3082; sarcosine oxidase, subunit beta: MYA_3084; sarcosine oxidase, subunit delta: MYA_3083; sarcosine oxidase, subunit gamma: MYA_3081. Alternatively: Sarcosine + Tetrahydrofolate + Oxygen <=> Glycine + 5,10-Methylenetetrahydrofolate + Hydrogen peroxide (R12967, EC 1.5.3.24). Catalysed by sarcosine oxidase, subunit alpha: MYA_3082; sarcosine oxidase, subunit beta: MYA_3084; sarcosine oxidase, subunit delta: MYA_3083; sarcosine oxidase, subunit gamma: MYA_3081. Alternatively: Sarcosine + 2 Oxidized ferredoxin + H2O <=> Glycine + Formaldehyde + 2 Reduced ferredoxin + 2 H+ (R13029, EC 1.5.7.3). Catalysed by N,N-dimethylglycine/sarcosine dehydrogenase: MYA_3043; N,N-dimethylglycine/sarcosine dehydrogenase ferredoxin subunit: MYA_3042; N,N-dimethylglycine/sarcosine catabolism electron transfer flavoprotein subunit alpha: MYA_3041; N,N-dimethylglycine/sarcosine catabolism electron transfer flavoprotein subunit beta: MYA_3040.
Step 4: Glycine <=> L-Serine. 5,10-Methylenetetrahydrofolate + Glycine + H2O <=> Tetrahydrofolate + L-Serine (R00945, EC 2.1.2.1). Catalysed by glycine hydroxymethyltransferase: MYA_0690, MYA_3046, MYA_3617.
Step 5: L-Serine <=> Pyruvate. L-Serine <=> Pyruvate + Ammonia (R00220, EC 4.3.1.17, 4.3.1.19). Catalysed by L-serine dehydratase: MYA_0138; threonine dehydratase: MYA_1745, MYA_2495, MYA_4732; L-serine/L-threonine ammonia-lyase: MYA_1137.

UDP-MurNAc biosynthesis, Fru-6P => UDP-MurNAc (module M00995, complete in this genome)
Step 1: D-Fructose 6-phosphate <=> D-Glucosamine 6-phosphate. L-Glutamine + D-Fructose 6-phosphate <=> L-Glutamate + D-Glucosamine 6-phosphate (R00768, EC 2.6.1.16). Catalysed by glutamine---fructose-6-phosphate transaminase (isomerizing): MYA_2585, MYA_2737, MYA_3652, MYA_3844, MYA_4569.
Step 2: D-Glucosamine 6-phosphate <=> alpha-D-Glucosamine 1-phosphate. alpha-D-Glucosamine 1-phosphate <=> D-Glucosamine 6-phosphate (R02060, EC 5.4.2.10). Catalysed by phosphoglucosamine mutase: MYA_1177.
Step 3: alpha-D-Glucosamine 1-phosphate <=> N-Acetyl-alpha-D-glucosamine 1-phosphate. Acetyl-CoA + alpha-D-Glucosamine 1-phosphate <=> CoA + N-Acetyl-alpha-D-glucosamine 1-phosphate (R05332, EC 2.3.1.157). Catalysed by bifunctional UDP-N-acetylglucosamine pyrophosphorylase / glucosamine-1-phosphate N-acetyltransferase: MYA_2736.
Step 4: N-Acetyl-alpha-D-glucosamine 1-phosphate <=> UDP-N-acetyl-alpha-D-glucosamine. UTP + N-Acetyl-alpha-D-glucosamine 1-phosphate <=> Diphosphate + UDP-N-acetyl-alpha-D-glucosamine (R00416, EC 2.7.7.23). Catalysed by bifunctional UDP-N-acetylglucosamine pyrophosphorylase / glucosamine-1-phosphate N-acetyltransferase: MYA_2736.
Step 5: UDP-N-acetyl-alpha-D-glucosamine <=> UDP-N-acetyl-3-(1-carboxyvinyl)-D-glucosamine. Phosphoenolpyruvate + UDP-N-acetyl-alpha-D-glucosamine <=> UDP-N-acetyl-3-(1-carboxyvinyl)-D-glucosamine + Orthophosphate (R00660, EC 2.5.1.7). Catalysed by UDP-N-acetylglucosamine 1-carboxyvinyltransferase: MYA_0342, MYA_4296.
Step 6: UDP-N-acetyl-3-(1-carboxyvinyl)-D-glucosamine <=> UDP-N-acetylmuramate. UDP-N-acetylmuramate + NAD+ <=> UDP-N-acetyl-3-(1-carboxyvinyl)-D-glucosamine + NADH + H+ (R03191, EC 1.3.1.98). Catalysed by UDP-N-acetylmuramate dehydrogenase: MYA_2319. Alternatively: UDP-N-acetylmuramate + NADP+ <=> UDP-N-acetyl-3-(1-carboxyvinyl)-D-glucosamine + NADPH + H+ (R03192, EC 1.3.1.98). Catalysed by UDP-N-acetylmuramate dehydrogenase: MYA_2319.

Ornithine biosynthesis, glutamate => ornithine (module M00028, complete in this genome)
Step 1: L-Glutamate <=> N-Acetyl-L-glutamate. Acetyl-CoA + L-Glutamate <=> CoA + N-Acetyl-L-glutamate (R00259, EC 2.3.1.1). Catalysed by glutamate N-acetyltransferase / amino-acid N-acetyltransferase: MYA_0484; amino-acid N-acetyltransferase: MYA_1941.
